Model Exported from COBRA Toolbox (emilpaulitz/PCM): galactolipid synthesis, prokaryotic pathway
Organism: an organism or community that the file does not name
37 reactions and 4 genes.

reaction | equation | compartment | EC | gene rule | PMID
monogalactosyldiacylglycerol synthase | UDP-alpha-D-galactose [chloroplast] + [GL0201] DG(16:0/16:0) [chloroplastMembrane] + 0.446876 prot_standard [chloroplast] => Uridine diphosphate [chloroplast] + H+, proton [chloroplast] + [GL0501] MGDG(16:0/16:0) [chloroplastMembrane] | several | 2.4.1.46 | - | -
palmitoyl-(glycerolipid) 7-desaturase | O2, oxygen [chloroplast] + 2 H+, proton [chloroplast] + 2 Reduced ferredoxin [chloroplast] + [GL0501] MGDG(16:0/16:0) [chloroplastMembrane] + 58.6095 prot_G00715 [chloroplast] => 2 H2O, water [chloroplast] + 2 Oxidized ferredoxin [chloroplast] + [GL0501] MGDG(16:0/16:1(7Z)) [chloroplastMembrane] | several | 1.14.19.42 | ATKyr_1_3G25050 | -
palmitoyl-(glycerolipid) 7-desaturase | O2, oxygen [chloroplast] + 2 H+, proton [chloroplast] + 2 Reduced ferredoxin [chloroplast] + [GL0501] MGDG(16:0/16:1(7Z)) [chloroplastMembrane] + 58.6095 prot_G00715 [chloroplast] => 2 H2O, water [chloroplast] + 2 Oxidized ferredoxin [chloroplast] + [GL0501] MGDG(16:1(7Z)/16:1(7Z)) [chloroplastMembrane] | several | 1.14.19.42 | ATKyr_1_3G25050 | -
omega-6 fatty acid desaturase, chloroplastic | O2, oxygen [chloroplast] + 2 H+, proton [chloroplast] + 2 Reduced ferredoxin [chloroplast] + [GL0501] MGDG(16:1(7Z)/16:1(7Z)) [chloroplastMembrane] + 91.6688 prot_G01120 [chloroplast] => 2 H2O, water [chloroplast] + 2 Oxidized ferredoxin [chloroplast] + [GL0501] MGDG(16:1(7Z)/16:2(7Z,10Z)) [chloroplastMembrane] | several | 1.14.19.23 | ATKyr_1_4G38270 | -
omega-6 fatty acid desaturase, chloroplastic | O2, oxygen [chloroplast] + 2 H+, proton [chloroplast] + 2 Reduced ferredoxin [chloroplast] + [GL0501] MGDG(16:1(7Z)/16:2(7Z,10Z)) [chloroplastMembrane] + 91.6688 prot_G01120 [chloroplast] => 2 H2O, water [chloroplast] + 2 Oxidized ferredoxin [chloroplast] + [GL0501] MGDG(16:2(7Z,10Z)/16:2(7Z,10Z)) [chloroplastMembrane] | several | 1.14.19.23 | ATKyr_1_4G38270 | -
sn-2 acyl-lipid omega-3 desaturase, chloroplastic | O2, oxygen [chloroplast] + 2 H+, proton [chloroplast] + 2 Reduced ferredoxin [chloroplast] + [GL0501] MGDG(16:2(7Z,10Z)/16:2(7Z,10Z)) [chloroplastMembrane] + 70.4346 prot_G00665 [chloroplast] => 2 H2O, water [chloroplast] + 2 Oxidized ferredoxin [chloroplast] + [GL0501] MGDG(16:2(7Z,10Z)/16:3(7Z,10Z,13Z)) [chloroplastMembrane] | several | 1.14.19.35 | ATKyr_1_3G20070 | -
sn-2 acyl-lipid omega-3 desaturase, chloroplastic | O2, oxygen [chloroplast] + 2 H+, proton [chloroplast] + 2 Reduced ferredoxin [chloroplast] + [GL0501] MGDG(16:2(7Z,10Z)/16:2(7Z,10Z)) [chloroplastMembrane] + 69.0637 prot_G01348 [chloroplast] => 2 H2O, water [chloroplast] + 2 Oxidized ferredoxin [chloroplast] + [GL0501] MGDG(16:2(7Z,10Z)/16:3(7Z,10Z,13Z)) [chloroplastMembrane] | several | 1.14.19.35 | ATKyr_1_5G14310 | -
omega-6 fatty acid desaturase, chloroplastic | O2, oxygen [chloroplast] + 2 H+, proton [chloroplast] + 2 Reduced ferredoxin [chloroplast] + [GL0501] MGDG(16:0/16:1(7Z)) [chloroplastMembrane] + 91.6688 prot_G01120 [chloroplast] => 2 H2O, water [chloroplast] + 2 Oxidized ferredoxin [chloroplast] + [GL0501] MGDG(16:0/16:2(7Z,10Z)) [chloroplastMembrane] | several | 1.14.19.23 | ATKyr_1_4G38270 | -
sn-2 acyl-lipid omega-3 desaturase, chloroplastic | O2, oxygen [chloroplast] + 2 H+, proton [chloroplast] + 2 Reduced ferredoxin [chloroplast] + [GL0501] MGDG(16:0/16:2(7Z,10Z)) [chloroplastMembrane] + 70.4346 prot_G00665 [chloroplast] => 2 H2O, water [chloroplast] + 2 Oxidized ferredoxin [chloroplast] + [GL0501] MGDG(16:0/16:3(7Z,10Z,13Z)) [chloroplastMembrane] | several | 1.14.19.35 | ATKyr_1_3G20070 | -
sn-2 acyl-lipid omega-3 desaturase, chloroplastic | O2, oxygen [chloroplast] + 2 H+, proton [chloroplast] + 2 Reduced ferredoxin [chloroplast] + [GL0501] MGDG(16:0/16:2(7Z,10Z)) [chloroplastMembrane] + 69.0637 prot_G01348 [chloroplast] => 2 H2O, water [chloroplast] + 2 Oxidized ferredoxin [chloroplast] + [GL0501] MGDG(16:0/16:3(7Z,10Z,13Z)) [chloroplastMembrane] | several | 1.14.19.35 | ATKyr_1_5G14310 | -
palmitoyl-(glycerolipid) 7-desaturase | O2, oxygen [chloroplast] + 2 H+, proton [chloroplast] + 2 Reduced ferredoxin [chloroplast] + [GL0501] MGDG(18:1(9Z)/16:0), prokaryotic [chloroplastMembrane] + 58.6095 prot_G00715 [chloroplast] => 2 H2O, water [chloroplast] + 2 Oxidized ferredoxin [chloroplast] + [GL0501] MGDG(18:1(9Z)/16:1(7Z)), prokaryotic [chloroplastMembrane] | several | 1.14.19.42 | ATKyr_1_3G25050 | -
omega-6 fatty acid desaturase, chloroplastic | O2, oxygen [chloroplast] + 2 H+, proton [chloroplast] + 2 Reduced ferredoxin [chloroplast] + [GL0501] MGDG(18:1(9Z)/16:1(7Z)), prokaryotic [chloroplastMembrane] + 91.6688 prot_G01120 [chloroplast] => 2 H2O, water [chloroplast] + 2 Oxidized ferredoxin [chloroplast] + [GL0501] MGDG(18:2(9Z,12Z)/16:1(7Z)), prokaryotic [chloroplastMembrane] | several | 1.14.19.23 | ATKyr_1_4G38270 | -
omega-6 fatty acid desaturase, chloroplastic | O2, oxygen [chloroplast] + 2 H+, proton [chloroplast] + 2 Reduced ferredoxin [chloroplast] + [GL0501] MGDG(18:2(9Z,12Z)/16:1(7Z)), prokaryotic [chloroplastMembrane] + 91.6688 prot_G01120 [chloroplast] => 2 H2O, water [chloroplast] + 2 Oxidized ferredoxin [chloroplast] + [GL0501] MGDG(18:2(9Z,12Z)/16:2(7Z,10Z)), prokaryotic [chloroplastMembrane] | several | 1.14.19.23 | ATKyr_1_4G38270 | -
sn-2 acyl-lipid omega-3 desaturase, chloroplastic | O2, oxygen [chloroplast] + 2 H+, proton [chloroplast] + 2 Reduced ferredoxin [chloroplast] + [GL0501] MGDG(18:2(9Z,12Z)/16:2(7Z,10Z)), prokaryotic [chloroplastMembrane] + 70.4346 prot_G00665 [chloroplast] => 2 H2O, water [chloroplast] + 2 Oxidized ferredoxin [chloroplast] + [GL0501] MGDG(18:2(9Z,12Z)/16:3(7Z,10Z,13Z)), prokaryotic [chloroplastMembrane] | several | 1.14.19.35 | ATKyr_1_3G20070 | -
sn-2 acyl-lipid omega-3 desaturase, chloroplastic | O2, oxygen [chloroplast] + 2 H+, proton [chloroplast] + 2 Reduced ferredoxin [chloroplast] + [GL0501] MGDG(18:2(9Z,12Z)/16:3(7Z,10Z,13Z)), prokaryotic [chloroplastMembrane] + 70.4346 prot_G00665 [chloroplast] => 2 H2O, water [chloroplast] + 2 Oxidized ferredoxin [chloroplast] + [GL0501] MGDG(18:3(9Z,12Z,15Z)/16:3(7Z,10Z,13Z)), prokaryotic [chloroplastMembrane] | several | 1.14.19.35 | ATKyr_1_3G20070 | -
sn-2 acyl-lipid omega-3 desaturase, chloroplastic | O2, oxygen [chloroplast] + 2 H+, proton [chloroplast] + 2 Reduced ferredoxin [chloroplast] + [GL0501] MGDG(18:2(9Z,12Z)/16:3(7Z,10Z,13Z)), prokaryotic [chloroplastMembrane] + 69.0637 prot_G01348 [chloroplast] => 2 H2O, water [chloroplast] + 2 Oxidized ferredoxin [chloroplast] + [GL0501] MGDG(18:3(9Z,12Z,15Z)/16:3(7Z,10Z,13Z)), prokaryotic [chloroplastMembrane] | several | 1.14.19.35 | ATKyr_1_5G14310 | -
sn-2 acyl-lipid omega-3 desaturase, chloroplastic | O2, oxygen [chloroplast] + 2 H+, proton [chloroplast] + 2 Reduced ferredoxin [chloroplast] + [GL0501] MGDG(18:2(9Z,12Z)/16:2(7Z,10Z)), prokaryotic [chloroplastMembrane] + 69.0637 prot_G01348 [chloroplast] => 2 H2O, water [chloroplast] + 2 Oxidized ferredoxin [chloroplast] + [GL0501] MGDG(18:2(9Z,12Z)/16:3(7Z,10Z,13Z)), prokaryotic [chloroplastMembrane] | several | 1.14.19.35 | ATKyr_1_5G14310 | -
sn-2 acyl-lipid omega-3 desaturase, chloroplastic | O2, oxygen [chloroplast] + 2 H+, proton [chloroplast] + 2 Reduced ferredoxin [chloroplast] + [GL0501] MGDG(18:2(9Z,12Z)/16:2(7Z,10Z)), prokaryotic [chloroplastMembrane] + 70.4346 prot_G00665 [chloroplast] => 2 H2O, water [chloroplast] + 2 Oxidized ferredoxin [chloroplast] + [GL0501] MGDG(18:3(9Z,12Z,15Z)/16:2(7Z,10Z)), prokaryotic [chloroplastMembrane] | several | 1.14.19.35 | ATKyr_1_3G20070 | -
sn-2 acyl-lipid omega-3 desaturase, chloroplastic | O2, oxygen [chloroplast] + 2 H+, proton [chloroplast] + 2 Reduced ferredoxin [chloroplast] + [GL0501] MGDG(18:3(9Z,12Z,15Z)/16:2(7Z,10Z)), prokaryotic [chloroplastMembrane] + 70.4346 prot_G00665 [chloroplast] => 2 H2O, water [chloroplast] + 2 Oxidized ferredoxin [chloroplast] + [GL0501] MGDG(18:3(9Z,12Z,15Z)/16:3(7Z,10Z,13Z)), prokaryotic [chloroplastMembrane] | several | 1.14.19.35 | ATKyr_1_3G20070 | -
sn-2 acyl-lipid omega-3 desaturase, chloroplastic | O2, oxygen [chloroplast] + 2 H+, proton [chloroplast] + 2 Reduced ferredoxin [chloroplast] + [GL0501] MGDG(18:3(9Z,12Z,15Z)/16:2(7Z,10Z)), prokaryotic [chloroplastMembrane] + 69.0637 prot_G01348 [chloroplast] => 2 H2O, water [chloroplast] + 2 Oxidized ferredoxin [chloroplast] + [GL0501] MGDG(18:3(9Z,12Z,15Z)/16:3(7Z,10Z,13Z)), prokaryotic [chloroplastMembrane] | several | 1.14.19.35 | ATKyr_1_5G14310 | -
sn-2 acyl-lipid omega-3 desaturase, chloroplastic | O2, oxygen [chloroplast] + 2 H+, proton [chloroplast] + 2 Reduced ferredoxin [chloroplast] + [GL0501] MGDG(18:2(9Z,12Z)/16:2(7Z,10Z)), prokaryotic [chloroplastMembrane] + 69.0637 prot_G01348 [chloroplast] => 2 H2O, water [chloroplast] + 2 Oxidized ferredoxin [chloroplast] + [GL0501] MGDG(18:3(9Z,12Z,15Z)/16:2(7Z,10Z)), prokaryotic [chloroplastMembrane] | several | 1.14.19.35 | ATKyr_1_5G14310 | -
omega-6 fatty acid desaturase, chloroplastic | O2, oxygen [chloroplast] + 2 H+, proton [chloroplast] + 2 Reduced ferredoxin [chloroplast] + [GL0501] MGDG(18:1(9Z)/16:1(7Z)), prokaryotic [chloroplastMembrane] + 91.6688 prot_G01120 [chloroplast] => 2 H2O, water [chloroplast] + 2 Oxidized ferredoxin [chloroplast] + [GL0501] MGDG(18:1(9Z)/16:2(7Z,10Z)), prokaryotic [chloroplastMembrane] | several | 1.14.19.23 | ATKyr_1_4G38270 | -
omega-6 fatty acid desaturase, chloroplastic | O2, oxygen [chloroplast] + 2 H+, proton [chloroplast] + 2 Reduced ferredoxin [chloroplast] + [GL0501] MGDG(18:1(9Z)/16:2(7Z,10Z)), prokaryotic [chloroplastMembrane] + 91.6688 prot_G01120 [chloroplast] => 2 H2O, water [chloroplast] + 2 Oxidized ferredoxin [chloroplast] + [GL0501] MGDG(18:2(9Z,12Z)/16:2(7Z,10Z)), prokaryotic [chloroplastMembrane] | several | 1.14.19.23 | ATKyr_1_4G38270 | -
omega-6 fatty acid desaturase, chloroplastic | O2, oxygen [chloroplast] + 2 H+, proton [chloroplast] + 2 Reduced ferredoxin [chloroplast] + [GL0501] DGDG(18:1(9Z)/16:0), prokaryotic [chloroplastMembrane] + 91.6688 prot_G01120 [chloroplast] => 2 H2O, water [chloroplast] + 2 Oxidized ferredoxin [chloroplast] + [GL0501] DGDG(18:2(9Z,12Z)/16:0), prokaryotic [chloroplastMembrane] | several | 1.14.19.23 | ATKyr_1_4G38270 | -
sn-2 acyl-lipid omega-3 desaturase, chloroplastic | O2, oxygen [chloroplast] + 2 H+, proton [chloroplast] + 2 Reduced ferredoxin [chloroplast] + [GL0501] DGDG(18:2(9Z,12Z)/16:0), prokaryotic [chloroplastMembrane] + 70.4346 prot_G00665 [chloroplast] => 2 H2O, water [chloroplast] + 2 Oxidized ferredoxin [chloroplast] + [GL0501] DGDG(18:3(9Z,12Z,15Z)/16:0), prokaryotic [chloroplastMembrane] | several | 1.14.19.35 | ATKyr_1_3G20070 | -
sn-2 acyl-lipid omega-3 desaturase, chloroplastic | O2, oxygen [chloroplast] + 2 H+, proton [chloroplast] + 2 Reduced ferredoxin [chloroplast] + [GL0501] DGDG(18:2(9Z,12Z)/16:0), prokaryotic [chloroplastMembrane] + 69.0637 prot_G01348 [chloroplast] => 2 H2O, water [chloroplast] + 2 Oxidized ferredoxin [chloroplast] + [GL0501] DGDG(18:3(9Z,12Z,15Z)/16:0), prokaryotic [chloroplastMembrane] | several | 1.14.19.35 | ATKyr_1_5G14310 | -
omega-6 fatty acid desaturase, chloroplastic | O2, oxygen [chloroplast] + 2 H+, proton [chloroplast] + 2 Reduced ferredoxin [chloroplast] + [GL0501] DGDG(18:1(9Z)/16:2(7Z,10Z)), prokaryotic [chloroplastMembrane] + 91.6688 prot_G01120 [chloroplast] => 2 H2O, water [chloroplast] + 2 Oxidized ferredoxin [chloroplast] + [GL0501] DGDG(18:2(9Z,12Z)/16:2(7Z,10Z)), prokaryotic [chloroplastMembrane] | several | 1.14.19.23 | ATKyr_1_4G38270 | -
sn-2 acyl-lipid omega-3 desaturase, chloroplastic | O2, oxygen [chloroplast] + 2 H+, proton [chloroplast] + 2 Reduced ferredoxin [chloroplast] + [GL0501] DGDG(18:2(9Z,12Z)/16:2(7Z,10Z)), prokaryotic [chloroplastMembrane] + 70.4346 prot_G00665 [chloroplast] => 2 H2O, water [chloroplast] + 2 Oxidized ferredoxin [chloroplast] + [GL0501] DGDG(18:3(9Z,12Z,15Z)/16:2(7Z,10Z)), prokaryotic [chloroplastMembrane] | several | 1.14.19.35 | ATKyr_1_3G20070 | -
sn-2 acyl-lipid omega-3 desaturase, chloroplastic | O2, oxygen [chloroplast] + 2 H+, proton [chloroplast] + 2 Reduced ferredoxin [chloroplast] + [GL0501] DGDG(18:2(9Z,12Z)/16:2(7Z,10Z)), prokaryotic [chloroplastMembrane] + 69.0637 prot_G01348 [chloroplast] => 2 H2O, water [chloroplast] + 2 Oxidized ferredoxin [chloroplast] + [GL0501] DGDG(18:3(9Z,12Z,15Z)/16:2(7Z,10Z)), prokaryotic [chloroplastMembrane] | several | 1.14.19.35 | ATKyr_1_5G14310 | -
omega-6 fatty acid desaturase, chloroplastic | O2, oxygen [chloroplast] + 2 H+, proton [chloroplast] + 2 Reduced ferredoxin [chloroplast] + [GL0501] DGDG(16:1(7Z)/16:1(7Z)) [chloroplastMembrane] + 91.6688 prot_G01120 [chloroplast] => 2 H2O, water [chloroplast] + 2 Oxidized ferredoxin [chloroplast] + [GL0501] DGDG(16:1(7Z)_16:2(7Z,10Z)) [chloroplastMembrane] | several | 1.14.19.23 | ATKyr_1_4G38270 | -
omega-6 fatty acid desaturase, chloroplastic | O2, oxygen [chloroplast] + 2 H+, proton [chloroplast] + 2 Reduced ferredoxin [chloroplast] + [GL0501] DGDG(16:1(7Z)_16:2(7Z,10Z)) [chloroplastMembrane] + 91.6688 prot_G01120 [chloroplast] => 2 H2O, water [chloroplast] + 2 Oxidized ferredoxin [chloroplast] + [GL0501] DGDG(16:2(7Z,10Z)/16:2(7Z,10Z)) [chloroplastMembrane] | several | 1.14.19.23 | ATKyr_1_4G38270 | -
sn-2 acyl-lipid omega-3 desaturase, chloroplastic | O2, oxygen [chloroplast] + 2 H+, proton [chloroplast] + 2 Reduced ferredoxin [chloroplast] + [GL0501] DGDG(16:2(7Z,10Z)/16:2(7Z,10Z)) [chloroplastMembrane] + 70.4346 prot_G00665 [chloroplast] => 2 H2O, water [chloroplast] + 2 Oxidized ferredoxin [chloroplast] + [GL0501] DGDG(16:2(7Z,10Z)/16:3(7Z,10Z,13Z)) [chloroplastMembrane] | several | 1.14.19.35 | ATKyr_1_3G20070 | -
sn-2 acyl-lipid omega-3 desaturase, chloroplastic | O2, oxygen [chloroplast] + 2 H+, proton [chloroplast] + 2 Reduced ferredoxin [chloroplast] + [GL0501] DGDG(16:2(7Z,10Z)/16:2(7Z,10Z)) [chloroplastMembrane] + 69.0637 prot_G01348 [chloroplast] => 2 H2O, water [chloroplast] + 2 Oxidized ferredoxin [chloroplast] + [GL0501] DGDG(16:2(7Z,10Z)/16:3(7Z,10Z,13Z)) [chloroplastMembrane] | several | 1.14.19.35 | ATKyr_1_5G14310 | -
sn-2 acyl-lipid omega-3 desaturase, chloroplastic | O2, oxygen [chloroplast] + 2 H+, proton [chloroplast] + 2 Reduced ferredoxin [chloroplast] + [GL0501] DGDG(18:2(9Z,12Z)/16:3(7Z,10Z,13Z)), prokaryotic [chloroplastMembrane] + 70.4346 prot_G00665 [chloroplast] => 2 H2O, water [chloroplast] + 2 Oxidized ferredoxin [chloroplast] + [GL0501] DGDG(18:3(9Z,12Z,15Z)/16:3(7Z,10Z,13Z)), prokaryotic [chloroplastMembrane] | several | 1.14.19.35 | ATKyr_1_3G20070 | -
sn-2 acyl-lipid omega-3 desaturase, chloroplastic | O2, oxygen [chloroplast] + 2 H+, proton [chloroplast] + 2 Reduced ferredoxin [chloroplast] + [GL0501] DGDG(18:2(9Z,12Z)/16:3(7Z,10Z,13Z)), prokaryotic [chloroplastMembrane] + 69.0637 prot_G01348 [chloroplast] => 2 H2O, water [chloroplast] + 2 Oxidized ferredoxin [chloroplast] + [GL0501] DGDG(18:3(9Z,12Z,15Z)/16:3(7Z,10Z,13Z)), prokaryotic [chloroplastMembrane] | several | 1.14.19.35 | ATKyr_1_5G14310 | -
digalactosyldiacylglycerol synthase | UDP-alpha-D-galactose [chloroplast] + [GL0501] MGDG(16:0/16:0) [chloroplastMembrane] + 0.446876 prot_standard [chloroplast] => Uridine diphosphate [chloroplast] + H+, proton [chloroplast] + [GL0501] DGDG(16:0/16:0) [chloroplastMembrane] | several | 2.4.1.241 | - | -
monogalactosyldiacylglycerol synthase | UDP-alpha-D-galactose [chloroplast] + [GL0201] DG(18:1(9Z)/16:0), prokaryotic [chloroplastMembrane] + 0.446876 prot_standard [chloroplast] => Uridine diphosphate [chloroplast] + H+, proton [chloroplast] + [GL0501] MGDG(18:1(9Z)/16:0), prokaryotic [chloroplastMembrane] | several | 2.4.1.46 | - | -

Genes: ATKyr_1_3G25050, ATKyr_1_4G38270, ATKyr_1_3G20070, ATKyr_1_5G14310